Generated from BioCyc Pathway/Genome Database (streppneumo/isp): Glycolysis / Gluconeogenesis
Organism: an organism or community that the file does not name
5 reactions.
The model file names no subsystems; reactions are grouped by the subsystem or pathway that their identifiers have in BiGG, VMH, KEGG or MetaCyc, so a group may be only a fragment of its pathway.

- alpha-D-glucose 6-phosphate: C6H11O9P <-> beta-D-glucose 6-phosphate: C6H11O9P in the CCO-CYTOSOL. alpha-D-Glucose 6-phosphate ketol-isomerase, no gene assigned.
- arbutin-6-phosphate: C12H15O10P + H2O: H2O <-> beta-D-glucose 6-phosphate: C6H11O9P + benzene-1,4-diol: C6H6O2 in the CCO-CYTOSOL. Arbutin 6-phosphate glucohydrolase, no gene assigned.
- salicin-6-phosphate: C13H17O10P + H2O: H2O <-> beta-D-glucose 6-phosphate: C6H11O9P + salicyl alcohol: C7H8O2 in the CCO-CYTOSOL. Salicin 6-phosphate glucohydrolase, no gene assigned.
- alpha-D-glucose 6-phosphate: C6H11O9P <-> D-fructose 6-phosphate: C6H11O9P in the CCO-CYTOSOL. RXN-6182, no gene assigned.
- H+: H + pyruvate: C3H3O3 + thiamin diphosphate: C12H16N4O7P2S <-> 2-(alpha-hydroxyethyl)thiamine diphosphate: C14H20N4O8P2S + CO2: CO2 in the CCO-CYTOSOL. pyruvate:thiamin diphosphate acetaldehydetransferase, no gene assigned.